Lipopolysaccharide Biosynthesis / Recycling in Mycoplasma parvum str. Indiana
Subsystem of KBase model GCF_000477415.1, a genome-scale metabolic model of Mycoplasma parvum str. Indiana. It holds 10 reactions.
The model file names no subsystems; reactions are grouped by the subsystem or pathway that their identifiers have in BiGG, VMH, KEGG or MetaCyc, so a group may be only a fragment of its pathway.

reaction | equation | compartment | EC | gene rule | PMID
rxn08708_c0: LPS heptose kinase I (LPS core synthesis) | ATP + heptosyl-heptosyl-kdo2-lipidA → ADP + 4 H+ + phospho-heptosyl-heptosyl-kdo2-lipidA | cytosol | - | - | -
rxn08712_c0: heptosyltransferase III (LPS core synthesis) | ADP-L-glycero-D-manno-heptose + phospho-heptosyl-heptosyl-kdo2-lipidA → ADP + heptosyl-phospho-heptosyl-heptosyl-kdo2-lipidA | cytosol | - | - | -
rxn08709_c0: LPS heptose kinase II (LPS core synthesis) | ATP + heptosyl-phospho-heptosyl-heptosyl-kdo2-lipidA → ADP + H+ + phospho-heptosyl-phospho-heptosyl-heptosyl-kdo2-lipidA | cytosol | - | - | -
rxn08954_c0: 3-deoxy-D-manno-octulosonic acid transferase III (LPS core biosynthesis) | CMP-KDO + phospho-heptosyl-phospho-heptosyl-heptosyl-kdo2-lipidA → CMP + H+ + kdo-phospho-heptosyl-phospho-heptosyl-heptosyl-kdo2-lipidA | cytosol | - | - | -
rxn09225_c0: rhamnosyltransferase I (LPS core biosynthesis) | 4 H+ + dTDP-rhamnose + kdo-phospho-heptosyl-phospho-heptosyl-heptosyl-kdo2-lipidA → dTDP + inner core oligosaccharide lipid A | cytosol | - | - | -
rxn08618_c0: glucosyltransferase I (LPS core synthesis) | UDP-glucose + inner core oligosaccharide lipid A → UDP + 4 H+ + glucosyl-inner core oligosaccharide lipid A | cytosol | - | - | -
rxn08583_c0: galactosyltransferase I (LPS core synthesis) | UDP-glucose + glucosyl-inner core oligosaccharide lipid A → UDP + galactosyl-glucosyl-inner core oligosaccharide lipid A | cytosol | - | - | -
rxn08619_c0: glucosyltransferase II (LPS core synthesis) | UDP-glucose + galactosyl-glucosyl-inner core oligosaccharide lipid A → UDP + glucosyl-galactosyl-glucosyl-inner core oligosaccharide lipid A | cytosol | - | - | -
rxn08620_c0: glucosyltransferase III (LPS core synthesis) | UDP-glucose + glucosyl-galactosyl-glucosyl-inner core oligosaccharide lipid A → UDP + glucosyl-glucosyl-galactosyl-glucosyl-inner core oligosaccharide lipid A | cytosol | - | - | -
rxn08713_c0: heptosyltransferase IV (LPS core synthesis) | ADP-L-glycero-D-manno-heptose + glucosyl-glucosyl-galactosyl-glucosyl-inner core oligosaccharide lipid A → ADP + core oligosaccharide lipid A | cytosol | - | - | -